Glycolysis/gluconeogenesis in Shigella dysenteriae 1617
Subsystem of AGORA2 Shigella dysenteriae 1617, a genome-scale metabolic model of Shigella dysenteriae 1617, version 2.01. It holds 29 reactions and 35 genes.

reaction | equation | compartment | EC | gene rule | PMID
Salicin 6 phosphate glucohydrolase | H2O + Salicin 6-phosphate => 2-(Hydroxymethyl)phenol + beta-D-glucose 6-phosphate | cytosol | 3.2.1.86 | SD1617_RS12815 | -
alpha-D-Glucose 6-phosphate ketol-isomerase | D-Glucose 6-phosphate <=> beta-D-glucose 6-phosphate | cytosol | 5.3.1.9 | SD1617_RS03110 | -
beta-D-Glucose 6-phosphate ketol-isomerase | beta-D-glucose 6-phosphate <=> D-Fructose 6-phosphate | cytosol | 5.3.1.9 | SD1617_RS03110 | -
Phosphofructokinase | ATP + D-Fructose 6-phosphate => ADP + D-Fructose 1,6-bisphosphate + H+ | cytosol | 2.7.1.11 | 754093.3.314_22.peg or 754093.3.5348_23.peg | -
Fructose-Bisphosphate Aldolase | D-Fructose 1,6-bisphosphate <=> Dihydroxyacetone phosphate + Glyceraldehyde 3-phosphate | cytosol | 4.1.2.13 | 754093.3.1867_5.peg or 754093.3.4815_4.peg | -
Triose-Phosphate Isomerase | Dihydroxyacetone phosphate <=> Glyceraldehyde 3-phosphate | cytosol | 5.3.1.1 | 754093.3.322_45.peg | -
Glyceraldehyde-3-Phosphate Dehydrogenase | Glyceraldehyde 3-phosphate + NAD+ + phosphate <=> 3-Phospho-D-glyceroyl phosphate + H+ + NADH | cytosol | 1.2.1.12, 1.2.1.59 | 754093.3.5426_11.peg or 754093.3.5427_11.peg | -
Acylphosphatase | 3-Phospho-D-glyceroyl phosphate + H2O => 3-Phospho-D-glycerate + H+ + phosphate | cytosol | 3.6.1.7 | SD1617_RS15290 | -
Phosphoglycerate Kinase | 3-Phospho-D-glycerate + ATP <=> 3-Phospho-D-glyceroyl phosphate + ADP | cytosol | 2.7.2.3 | 754093.3.1866_30.peg | -
Phosphoglycerate Mutase | D-Glycerate 2-phosphate <=> 3-Phospho-D-glycerate | cytosol | 5.4.2.1, 5.4.2.11, 5.4.2.12 | 754093.3.3154_33.peg or 754093.3.4179_33.peg | -
Fructose-Bisphosphatase | D-Fructose 1,6-bisphosphate + H2O => D-Fructose 6-phosphate + phosphate | cytosol | 3.1.3.11 | 754093.3.1854_10.peg or 754093.3.1855_10.peg or 754093.3.331_10.peg or 754093.3.666_8.peg | -
Glucose-6-Phosphate Isomerase | D-Glucose 6-phosphate <=> D-Fructose 6-phosphate | cytosol | 5.3.1.9 | 754093.3.704_27.peg | -
Arbutin 6-phosphate glucohydrolase | Arbutin 6-phosphate + H2O => beta-D-glucose 6-phosphate + Hydroquinone | cytosol | 3.2.1.86 | SD1617_RS12815 | -
Acetyl Coenzyme A Synthetase | Acetate + ATP + CoA => Acetyl-CoA + AMP + Diphosphate | cytosol | 6.2.1.1 | - | -
pyruvate dehydrogenase (dihydrolipoamide) reversible | S-Acetyldihydrolipoamide + CoA <=> Acetyl-CoA + dihydrolipoamide | cytosol | 2.3.1.12 | SD1617_RS17575 | -
pyruvate dehydrogenase (dihydrolipoamide dehydrogenase) | dihydrolipoamide + NAD+ => H+ + lipoamide + NADH | cytosol | 1.8.1.4 | SD1617_RS17570 or SD1617_RS17570 | -
alcohol dehydrogenase (ethanol) | Ethanol + NAD+ <=> Acetaldehyde + H+ + NADH | cytosol | 1.1.1.1, 1.1.1.71 | SD1617_RS02750 or SD1617_RS24730 or SD1617_RS26675 | -
Enolase | D-Glycerate 2-phosphate <=> H2O + Phosphoenolpyruvate | cytosol | 4.2.1.11 | 754093.3.2800_3.peg | -
Pyruvate Kinase | ADP + H+ + Phosphoenolpyruvate => ATP + Pyruvate | cytosol | 2.7.1.40 | 754093.3.5234_36.peg or 754093.3.6226_36.peg | -
L-Lactate Dehydrogenase | L-lactate + NAD+ <=> H+ + NADH + Pyruvate | cytosol | 1.1.1.27 | SD1617_RS04205 | -
phosphoenolpyruvate synthase | ATP + H2O + Pyruvate => AMP + 2 H+ + Phosphoenolpyruvate + phosphate | cytosol | 2.7.9.2 | SD1617_RS23585 | -
fructose-1-phosphate kinase | ATP + D-Fructose 1-phosphate => ADP + D-Fructose 1,6-bisphosphate + H+ | cytosol | 2.7.1.56 | SD1617_RS20510 and unknown gene | -
Glucose-1-phosphatase, irreversible | D-Glucose 1-phosphate + H2O => D-glucose + phosphate | cytosol | - | SD1617_RS15485 | -
aldose 1-epimerase (glucose), reversible | beta D-glucose <=> D-glucose | cytosol | 5.1.3.3 | SD1617_RS13950 | -
Hexokinase (D-Glucose:ATP) | ATP + D-glucose => ADP + D-Glucose 6-phosphate + H+ | cytosol | 2.7.1.1, 2.7.1.2 | SD1617_RS06500 | -
Phosphoglucomutase | D-Glucose 1-phosphate <=> D-Glucose 6-phosphate | cytosol | 5.4.2.2, 5.4.2.5, 5.4.2.8 | SD1617_RS13540 | -
glucose-1-phosphate adenylyltransferase | ATP + D-Glucose 1-phosphate + H+ => ADP alpha-D-glucoside(2-) + Diphosphate | cytosol | 2.7.7.27 | unknown gene and SD1617_RS10630 | -
ATPD-glucose 6-phosphotransferase | ATP + beta D-glucose => ADP + beta-D-glucose 6-phosphate + H+ | cytosol | 2.7.1.1 | SD1617_RS06500 | -
Phosphofructokinase | ATP + D-Tagatose 6-phosphate => ADP + H+ + D-Tagatose 1,6-biphosphate | cytosol | 2.7.1.11 | (unknown gene and SD1617_RS20510) or SD1617_RS01430 | -